One subsystem of AGORA2 Clostridium perfringens F262, a genome-scale metabolic model of Clostridium perfringens F262, version 2.01: 7 reactions and 12 genes.

- Hydrogen peroxide + Hydantoin-5-propionate <-> 4-Imidazolone-5-propanoate + H2O + O2 in the cytosol. 4-imidazolone-5-propanoate:oxygen oxidoreductase, encoded by WP_034823766.1.
- N-Formimidoyl-L-glutamate + H2O + H+ -> Formamide + L-glutamate in the cytosol. formimidoylglutamase (EC 3.5.3.8), encoded by HA1_RS03425.
- L-histidine -> Ammonium + Urocanate in the cytosol. Histidase (EC 4.3.1.3), encoded by WP_003480633.1.
- H+ + L-histidine -> CO2 + Histamine in the cytosol. Histidine Decarboxylase (EC 4.1.1.22, 4.1.1.28), encoded by WP_003481207.1.
- H2O + L-Histidinol phosphate -> L-Histidinol + phosphate in the cytosol. histidinol-phosphatase (EC 3.1.3.15), encoded by 883064.3.1277_11.peg or 883064.3.1362_11.peg or 883064.3.1696_11.peg or 883064.3.2203_11.peg or 883064.3.803_11.peg.
- H2O + imidazole-4-acetaldehyde + NAD+ -> 2 H+ + imidazol-4-ylacetate + NADH in the cytosol. Imidazole Acetaldeyde Dehydrogenase (EC 1.2.1.3), encoded by HA1_RS13220 or WP_003482309.1.
- H2O + N-Formyl-L-aspartate <-> L-aspartate + Formate in the cytosol. N-Formyl-L-aspartate amidohydrolase, encoded by HA1_RS02890.

Genes: WP_034823766.1, HA1_RS03425, WP_003480633.1, WP_003481207.1, 883064.3.1277_11.peg, 883064.3.1362_11.peg, 883064.3.1696_11.peg, 883064.3.2203_11.peg, 883064.3.803_11.peg, HA1_RS13220, WP_003482309.1, HA1_RS02890

Subsystem: Histidine metabolism